One subsystem of Mergem of iBsu1103v2 translated to bigg (mergem v1.1.0) (felipeg210303/Bacillus_GEMs_Paper), a genome-scale metabolic model of an organism or community that the file does not name: 7 reactions and 6 genes.
The model file names no subsystems; reactions are grouped by the subsystem or pathway that their identifiers have in BiGG, VMH, KEGG or MetaCyc, so a group may be only a fragment of its pathway.

1. (S)-3-Hydroxydodecanoyl-CoA hydro-lyase, EC 4.2.1.17
   (S)-3-Hydroxydodecanoyl-CoA_C33H55N7O18P3S <-> H2O_H2O + (2E)-Dodecenoyl-CoA_C33H53N7O17P3S  (cytosol)
   Genes: peg.1719 or peg.2857

2. acyl-CoA dehydrogenase (hexanoyl-CoA), EC 1.3.99.3
   NADH_C21H27N7O14P2 + H+_H + (2E)-Hexenoyl-CoA_C27H41N7O17P3S -> NAD_C21H26N7O14P2 + Hexanoyl-CoA_C27H43N7O17P3S  (cytosol)
   Genes: peg.3724 or peg.3287 or peg.452

3. (S)-3-Hydroxytetradecanoyl-CoANAD+ oxidoreductase, EC 1.1.1.35
   NAD_C21H26N7O14P2 + (S)-3-Hydroxytetradecanoyl-CoA_C35H59N7O18P3S <-> NADH_C21H27N7O14P2 + H+_H + 3-Oxotetradecanoyl-CoA_C35H57N7O18P3S  (cytosol)
   Genes: peg.3289

4. acyl-CoA dehydrogenase (octanoyl-CoA), EC 1.3.99.3
   NADH_C21H27N7O14P2 + H+_H + (2E)-Octenoyl-CoA_C29H45N7O17P3S -> NAD_C21H26N7O14P2 + Octanoyl-CoA_C29H47N7O17P3S  (cytosol)
   Genes: peg.3724 or peg.3287 or peg.452

5. (S)-Hydroxydecanoyl-CoANAD+ oxidoreductase, EC 1.1.1.35
   NAD_C21H26N7O14P2 + (S)-Hydroxydecanoyl-CoA_C31H51N7O18P3S <-> NADH_C21H27N7O14P2 + H+_H + 3-Oxodecanoyl-CoA_C31H49N7O18P3S  (cytosol)
   Genes: peg.3289

6. (S)-3-Hydroxyhexadecanoyl-CoANAD+ oxidoreductase, EC 1.1.1.35
   NAD_C21H26N7O14P2 + (S)-3-Hydroxyhexadecanoyl-CoA_C37H63N7O18P3S <-> NADH_C21H27N7O14P2 + H+_H + 3-Oxopalmitoyl-CoA_C37H61N7O18P3S  (cytosol)
   Genes: peg.3289

7. Butanoyl-CoA(acceptor) 2,3-oxidoreductase, EC 1.3.1.44
   NADH_C21H27N7O14P2 + H+_H + Crotonyl-CoA_C25H37N7O17P3S -> NAD_C21H26N7O14P2 + Butyryl-CoA_C25H39N7O17P3S  (cytosol)
   Genes: peg.3724 or peg.3287 or peg.452

Subsystem: Fatty Acid Degradation